One subsystem of 1292.160 (emmamglass/PATHGENN), a genome-scale metabolic model of Staphylococcus warneri: 18 reactions and 12 genes.
The model file names no subsystems; reactions are grouped by the subsystem or pathway that their identifiers have in BiGG, VMH, KEGG or MetaCyc, so a group may be only a fragment of its pathway.
Identifiers like sdo:SD1155_02750 are KEGG genes, often of other species, which seem to stand in for this genome's matching genes.

- 2 Pyruvate + H+ → CO2 + (2S)-2-hydroxy-2-methyl-3-oxobutanoate in the cytosol. (S)-2-acetolactate pyruvate-lyase (carboxylating) (EC 2.2.1.6, 4.1.3.18), encoded by sdo:SD1155_02750 or spas:STP1_1097 or swa:A284_04170 or sdo:SD1155_11955.
- NADPH + H+ + (2S)-2-hydroxy-2-methyl-3-oxobutanoate ⇌ NADP + (2R)-2,3-dihydroxy-3-methylbutanoate in the cytosol. (R)-2,3-Dihydroxy-3-methylbutanoate:NADP+ oxidoreductase (isomerizing) (EC 1.1.1.86), encoded by sdo:SD1155_11960.
- (2R)-2,3-dihydroxy-3-methylbutanoate → H2O + 3-Methyl-2-oxobutanoate in the cytosol. (R)-2,3-Dihydroxy-3-methylbutanoate hydro-lyase (EC 4.2.1.9), encoded by spas:STP1_0496.
- 3-Methyl-2-oxobutanoate + H2O + Acetyl-CoA → 2-Isopropylmalate + CoA + H+ in the cytosol. 2-Isopropylmalate Synthase (EC 2.3.3.13, 4.1.3.12), encoded by sdo:SD1155_11965.
- 2-Isopropylmalate ⇌ 2-Isopropylmaleate + H2O in the cytosol. Isopropylmalate Isomerase (EC 4.2.1.33), encoded by spas:STP1_0502 or sdo:SD1155_00010.
- 3-Isopropylmalate ⇌ H2O + 2-Isopropylmaleate in the cytosol. Isopropylmalate Isomerase (EC 4.2.1.33), encoded by spas:STP1_0502 or sdo:SD1155_00010.
- Pyruvate + L-Valine ⇌ L-Alanine + 3-Methyl-2-oxobutanoate in the cytosol. Valine--Pyruvate Aminotransferase (EC 2.6.1.66), encoded by lrn:CMV25_06685.
- (2S)-2-hydroxy-2-methyl-3-oxobutanoate ⇌ 2-Oxo-3-hydroxyisovalerate in the cytosol. (S)-2-Acetolactate methylmutase (EC 1.1.1.86, 5.4.99.3), encoded by sdo:SD1155_11960.
- NADP + 2,3-Dihydroxy-isovalerate ⇌ NADPH + H+ + 2-Oxo-3-hydroxyisovalerate in the cytosol. (R)-2,3-Dihydroxy-3-methylbutanoate:NADP+ oxidoreductase (EC 1.1.1.86), encoded by sdo:SD1155_11960.
- 3-Isopropylmalate + NAD ⇌ 2-isopropyl-3-oxosuccinate + NADH + H+ in the cytosol. (2R,3S)-3-isopropylmalate:NAD+ oxidoreductase (EC 1.1.1.85), encoded by swa:A284_04150.
- D-Citramalate ⇌ H2O + Citraconate in the cytosol. (R)-2-Methylmalate Hydro-Lyase (EC 4.2.1.35), encoded by spas:STP1_0502 or sdo:SD1155_00010.
- Citraconate + H2O ⇌ D-erythro-3-Methylmalate in the cytosol. 2-methylmaleate hydratase, encoded by spas:STP1_0502 or sdo:SD1155_00010.
- D-erythro-3-Methylmalate + NAD → NADH + CO2 + 2-Oxobutyrate in the cytosol. (2R,3S)-3-methylmalate:NAD+ oxidoreductase (EC 1.1.1.85), encoded by swa:A284_04150.
- Pyruvate + H+ + 2-Oxobutyrate ⇌ CO2 + 2-Aceto-2-hydroxybutanoate in the cytosol. Acetolactate Synthase (EC 2.2.1.6), encoded by sdo:SD1155_02750 or spas:STP1_1097 or swa:A284_04170 or sdo:SD1155_11955.
- 2-Aceto-2-hydroxybutanoate ⇌ (R)-3-Hydroxy-3-methyl-2-oxopentanoate in the cytosol. (S)-2-Aceto-2-hydroxybutanoate:NADP+ oxidoreductase (isomerizing) (EC 1.1.1.86, 5.4.99.3), encoded by sdo:SD1155_11960.
- NADP + 2,3-Dihydroxy-3-methylvalerate ⇌ NADPH + H+ + (R)-3-Hydroxy-3-methyl-2-oxopentanoate in the cytosol. (R)-2,3-Dihydroxy-3-methylpentanoate:NADP+ oxidoreductase (EC 1.1.1.86), encoded by sdo:SD1155_11960.
- 2,3-Dihydroxy-3-methylvalerate → H2O + 3MOP in the cytosol. Dihydroxy-Acid Dehydratase (EC 4.2.1.9), encoded by spas:STP1_0496.
- L-Isoleucine + H2O + NAD ⇌ 3MOP + NADH + NH3 + H+ in the cytosol. L-Isoleucine:NAD+ oxidoreductase(deaminating) (EC 1.4.1.9), encoded by sdo:SD1155_04945.

Genes: sdo:SD1155_11965, sdo:SD1155_02750, spas:STP1_1097, swa:A284_04170, sdo:SD1155_11955, swa:A284_04150, spas:STP1_0502, sdo:SD1155_00010, spas:STP1_0496, sdo:SD1155_11960, sdo:SD1155_04945, lrn:CMV25_06685

Subsystem: Valine, leucine and isoleucine biosynthesis